A KEGG organism pathway
Organism: Xanthomonas oryzae pv. oryzicola CFBP7342 (Prokaryotes > Bacteria > other Gammaproteobacteria > Xanthomonas)
Projected from a reference pathway through KEGG orthologs, so not all of it need apply to this organism.
Only part of this genome's gene assignments is listed here.

[Reaction sequence 1]
Step 1: L-Tyrosine <=> 3-(4-Hydroxyphenyl)pyruvate. L-Tyrosine + 2-Oxoglutarate <=> 3-(4-Hydroxyphenyl)pyruvate + L-Glutamate (R00734, EC 2.6.1.57, 2.6.1.9). Catalysed by histidinol-phosphate aminotransferase: BE73_10510; aromatic-amino-acid transaminase: BE73_23605.
Step 2: 3-(4-Hydroxyphenyl)pyruvate => Homogentisate. 3-(4-Hydroxyphenyl)pyruvate + Oxygen <=> Homogentisate + CO2 (R02521, EC 1.13.11.27). Catalysed by 4-hydroxyphenylpyruvate dioxygenase: BE73_21945.
Step 3: Homogentisate => 4-Maleylacetoacetate. Homogentisate + Oxygen <=> 4-Maleylacetoacetate (R02519, EC 1.13.11.5). Catalysed by homogentisate 1,2-dioxygenase: BE73_21930.
Step 4: 4-Maleylacetoacetate <=> 4-Fumarylacetoacetate (R03181, EC 5.2.1.2). Catalysed by maleylacetoacetate isomerase: BE73_04315.
Step 5: 4-Fumarylacetoacetate => Acetoacetate + Fumarate. Acetoacetate + Fumarate <=> 4-Fumarylacetoacetate + H2O (R01364, EC 3.7.1.2). Catalysed by fumarylacetoacetate (FAA) hydrolase: BE73_04310.

[Further reactions]
  Tyramine => 4-Hydroxyphenylacetaldehyde. Tyramine + H2O + Oxygen <=> 4-Hydroxyphenylacetaldehyde + Ammonia + Hydrogen peroxide (R02382, EC 1.4.3.4). Catalysed by monoamine oxidase: BE73_17445.
  3-Fumarylpyruvate => Pyruvate + Fumarate. 3-Fumarylpyruvate + H2O <=> Fumarate + Pyruvate (R01085, EC 3.7.1.20). Catalysed by fumarylpyruvate hydrolase: BE73_04820.
  2,4-Dihydroxyhept-2-enedioate => Succinate semialdehyde. Succinate semialdehyde + Pyruvate <=> 2,4-Dihydroxyhept-2-enedioate (R01647, EC 4.1.2.52). Catalysed by 4-hydroxy-2-oxoheptanedioate aldolase: BE73_05705.
  Succinate semialdehyde => Succinate. Succinate semialdehyde + NAD+ + H2O <=> Succinate + NADH + H+ (R00713, EC 1.2.1.16). Catalysed by succinate-semialdehyde dehydrogenase / glutarate-semialdehyde dehydrogenase: BE73_09555.
  Succinate semialdehyde => Succinate. Succinate semialdehyde + NADP+ + H2O <=> Succinate + NADPH + H+ (R00714, EC 1.2.1.16, 1.2.1.79). Catalysed by succinate-semialdehyde dehydrogenase / glutarate-semialdehyde dehydrogenase: BE73_09555.
  Dopamine => 3,4-Dihydroxyphenylacetaldehyde. Dopamine + H2O + Oxygen <=> 3,4-Dihydroxyphenylacetaldehyde + Ammonia + Hydrogen peroxide (R04300, EC 1.4.3.4). Catalysed by monoamine oxidase: BE73_17445.
  3-Methoxytyramine => 3-Methoxy-4-hydroxyphenylacetaldehyde. 3-Methoxytyramine + H2O + Oxygen <=> 3-Methoxy-4-hydroxyphenylacetaldehyde + Hydrogen peroxide + Ammonia (R04890, EC 1.4.3.4). Catalysed by monoamine oxidase: BE73_17445.
  L-Noradrenaline => 3,4-Dihydroxymandelaldehyde. L-Noradrenaline + H2O + Oxygen <=> 3,4-Dihydroxymandelaldehyde + Ammonia + Hydrogen peroxide (R02532, EC 1.4.3.4). Catalysed by monoamine oxidase: BE73_17445.
  L-Normetanephrine => 3-Methoxy-4-hydroxyphenylglycolaldehyde. L-Normetanephrine + H2O + Oxygen <=> 3-Methoxy-4-hydroxyphenylglycolaldehyde + Ammonia + Hydrogen peroxide (R04893, EC 1.4.3.4). Catalysed by monoamine oxidase: BE73_17445.
  L-Adrenaline => 3,4-Dihydroxymandelaldehyde. L-Adrenaline + H2O + Oxygen <=> 3,4-Dihydroxymandelaldehyde + Methylamine + Hydrogen peroxide (R02919, EC 1.4.3.4). Catalysed by monoamine oxidase: BE73_17445.
  L-Metanephrine => 3-Methoxy-4-hydroxyphenylglycolaldehyde. L-Metanephrine + H2O + Oxygen <=> 3-Methoxy-4-hydroxyphenylglycolaldehyde + Hydrogen peroxide + Methylamine (R04894, EC 1.4.3.4). Catalysed by monoamine oxidase: BE73_17445.
  3,4-Dihydroxyphenylethyleneglycol <=> 3,4-Dihydroxymandelaldehyde. 3,4-Dihydroxyphenylethyleneglycol + NAD+ <=> 3,4-Dihydroxymandelaldehyde + NADH + H+ (R04880, EC 1.1.1.1). Catalysed by S-(hydroxymethyl)glutathione dehydrogenase / alcohol dehydrogenase: BE73_20415; alcohol dehydrogenase, propanol-preferring: BE73_15275.

This pathway is Tyrosine metabolism - Xanthomonas oryzae pv. oryzicola CFBP7342.
KEGG pathway xoz00350
Class: Metabolism > Amino acid metabolism

[Modules complete in this genome]
  Tyrosine degradation, tyrosine => homogentisate (M00044)
